Alanine, aspartate and glutamate metabolism in an organism or community that the file does not name
Subsystem of iJM658 (Fxe/biomodels), a genome-scale metabolic model of an organism or community that the file does not name. It holds 13 reactions and 17 genes.

1. alanine dehydrogenase (ald) (R00258)
   ALA + AKG <=> GLU + PYR  (cytosol)
   Genes: CgS9114_00055

2. 4-aminobutyrate aminotransferase (gabT) / (S)-3-amino-2-methylpropionate transaminase (puuE) (R01648)
   AKG + GABA <=> GLU + SUCCSAL  (cytosol)
   Genes: CgS9114_01623

3. L-Glutamate:NADP+ oxidoreductase (deaminating)/glutamate dehydrogenase(NADP) (R00243_R00248_)
   GLU + H2O + NADP <=> AKG + H + NADPH + NH3  (cytosol)
   Genes: CgS9114_12202 or CgS9114_07576

4. glutamate synthase (R00114)
   AKG + GLN + H + NADPH => 2 GLU + NADP  (cytosol)
   Genes: CgS9114_11961 and CgS9114_11966

5. glutamine synthetase (glnA) (R00253)
   GLU + ATP + NH3 => PI + GLN + H + ADP  (cytosol)
   Genes: CgS9114_10182 or CgS9114_10117

6. glutamate synthase (NADPH/NADH) (R00093)
   AKG + GLN + H + NADH => 2 GLU + NAD  (cytosol)
   Genes: CgS9114_11961 and CgS9114_11966

7. glutaminase (glsA) (R00256)
   H2O + GLN => GLU + NH3  (cytosol)
   Genes: CgS9114_08256

8. succinate-semialdehyde dehydrogenase (NADP) (gabD) (R00714)
   SUCCSAL + H2O + NADP => 2 H + NADPH + SUCC  (cytosol)
   Genes: (CgS9114_04685 or CgS9114_01628) or CgS9114_00695

9. Succinate-semialdehyde:NAD+ oxidoreductase (rxn00508), EC 1.2.1.16, 1.2.1.24
   NAD + SUCCSAL + H2O => 2 H + SUCC + NADH  (cytosol)
   Genes: CgS9114_02793

10. alanine-synthesizing transaminase (R00490)
   ASP <=> FUM + NH3  (cytosol)
   Genes: CgS9114_06945 or CgS9114_12292

11. asparagine synthase (glutamine-hydrolysing, asnB) (R00483)
   ASP + ATP + NH3 => AMP + PPi + ASN + H  (cytosol)
   Genes: CgS9114_08156

12. L-asparaginase (ansA, ansB) (R00485)
   H2O + ASN => ASP + NH3  (cytosol)
   Genes: CgS9114_07886

13. L-Asparagine amidohydrolase (rxn00342), EC 3.5.1.1, 3.5.1.38
   H2O + ASN => ASP + NH3  (cytosol)
   Genes: CgS9114_07886

Genes: CgS9114_00055, CgS9114_06945, CgS9114_12292, CgS9114_08156, CgS9114_07886, CgS9114_01623, CgS9114_04685, CgS9114_01628, CgS9114_00695, CgS9114_11961, CgS9114_11966, CgS9114_12202, CgS9114_07576, CgS9114_10182, CgS9114_10117, CgS9114_08256, CgS9114_02793